A KEGG organism pathway
Organism: Aeromonas hydrophila MX16A (Prokaryotes > Bacteria > other Gammaproteobacteria > Aeromonas)
Derived from the reference map by orthology, which does not show that the pathway is active here.

## Reaction sequence 1
Step 1: ADP => dADP. dADP + Thioredoxin disulfide + H2O <=> Thioredoxin + ADP (R02017, EC 1.17.4.1). Catalysed by ribonucleoside-diphosphate reductase alpha chain: BOQ57_04320, BOQ57_10600; ribonucleoside-diphosphate reductase beta chain: BOQ57_10595.
Step 2: dADP <=> dATP. ATP + dADP <=> ADP + dATP (R01137, EC 2.7.4.6). Catalysed by nucleoside-diphosphate kinase: BOQ57_08605.
Step 3: New starting compound: GDP => dGDP. dGDP + Thioredoxin disulfide + H2O <=> GDP + Thioredoxin (R02019, EC 1.17.4.1). Catalysed by ribonucleoside-diphosphate reductase alpha chain: BOQ57_04320, BOQ57_10600; ribonucleoside-diphosphate reductase beta chain: BOQ57_10595.
Step 4: dGDP <=> dGTP. ATP + dGDP <=> ADP + dGTP (R01857, EC 2.7.4.6). Catalysed by nucleoside-diphosphate kinase: BOQ57_08605.
Step 5: New starting compound: CDP => dCDP. dCDP + Thioredoxin disulfide + H2O <=> Thioredoxin + CDP (R02024, EC 1.17.4.1). Catalysed by ribonucleoside-diphosphate reductase alpha chain: BOQ57_04320, BOQ57_10600; ribonucleoside-diphosphate reductase beta chain: BOQ57_10595.
Step 6: dCDP <=> dCTP. ATP + dCDP <=> ADP + dCTP (R02326, EC 2.7.4.6). Catalysed by nucleoside-diphosphate kinase: BOQ57_08605.
Step 7: New starting compound: UDP <=> dUDP. dUDP + Thioredoxin disulfide + H2O <=> Thioredoxin + UDP (R02018, EC 1.17.4.1). Catalysed by ribonucleoside-diphosphate reductase alpha chain: BOQ57_04320, BOQ57_10600; ribonucleoside-diphosphate reductase beta chain: BOQ57_10595.
Step 8: dUDP <=> dUTP. ATP + dUDP <=> ADP + dUTP (R02331, EC 2.7.4.6). Catalysed by nucleoside-diphosphate kinase: BOQ57_08605.

## Reaction sequence 2
Step 1: UDP <=> dUDP. Reaction R02018 (BOQ57_04320, BOQ57_10600, BOQ57_10595), as in step 7 of reaction sequence 1.
Step 2: dUDP <=> dUTP. Reaction R02331 (BOQ57_08605), as in step 8 of reaction sequence 1.
Step 3: dUTP => dUMP. dUTP + H2O <=> dUMP + Diphosphate (R02100, EC 3.6.1.23). Catalysed by dUTP diphosphatase: BOQ57_00660.
Step 4: dUMP => dTMP. dUMP + 5,10-Methylenetetrahydrofolate <=> Dihydrofolate + dTMP (R02101, EC 2.1.1.45). Catalysed by thymidylate synthase: BOQ57_03310.
Step 5: dTMP => dTDP. ATP + dTMP <=> ADP + dTDP (R02094, EC 2.7.4.9). Catalysed by dTMP kinase: BOQ57_11035.
Step 6: dTDP <=> dTTP. ATP + dTDP <=> ADP + dTTP (R02093, EC 2.7.4.6). Catalysed by nucleoside-diphosphate kinase: BOQ57_08605.

## Reaction sequence 3
Step 1: IMP => Xanthosine 5'-phosphate. IMP + NAD+ + H2O <=> Xanthosine 5'-phosphate + NADH + H+ (R01130, EC 1.1.1.205). Catalysed by IMP dehydrogenase: BOQ57_12545.
Step 2: Xanthosine 5'-phosphate => GMP. ATP + Xanthosine 5'-phosphate + Ammonia <=> AMP + Diphosphate + GMP (R01230, EC 6.3.5.2). Catalysed by GMP synthase (glutamine-hydrolysing): BOQ57_12540. Alternatively: ATP + Xanthosine 5'-phosphate + L-Glutamine + H2O <=> AMP + Diphosphate + GMP + L-Glutamate (R01231, EC 6.3.5.2). Catalysed by GMP synthase (glutamine-hydrolysing): BOQ57_12540.
Step 3: GMP <=> GDP. ATP + GMP <=> ADP + GDP (R00332, EC 2.7.4.8). Catalysed by guanylate kinase: BOQ57_22075.
Step 4: GDP <=> GTP. ATP + GDP <=> ADP + GTP (R00330, EC 2.7.4.6). Catalysed by nucleoside-diphosphate kinase: BOQ57_08605.

## Reaction sequence 4
Step 1: UMP <=> UDP. ATP + UMP <=> ADP + UDP (R00158, EC 2.7.4.22). Catalysed by uridylate kinase: BOQ57_05705.
Step 2: UDP <=> UTP. ATP + UDP <=> ADP + UTP (R00156, EC 2.7.4.6). Catalysed by nucleoside-diphosphate kinase: BOQ57_08605.
Step 3: UTP => CTP. ATP + UTP + Ammonia <=> ADP + Orthophosphate + CTP (R00571, EC 6.3.4.2). Catalysed by CTP synthase: BOQ57_04060. Alternatively: ATP + UTP + L-Glutamine + H2O <=> ADP + Orthophosphate + CTP + L-Glutamate (R00573, EC 6.3.4.2). Catalysed by CTP synthase: BOQ57_04060.
Step 4: CTP <=> CDP. ATP + CDP <=> ADP + CTP (R00570, EC 2.7.4.6). Catalysed by nucleoside-diphosphate kinase: BOQ57_08605.

## Reaction sequence 5 (genes listed for only part of it)
Step 1: AMP => IMP. Reaction R00181. No gene is listed for this step.
Step 2: IMP => Inosine. IMP + H2O <=> Inosine + Orthophosphate (R01126, EC 3.1.3.5, 3.1.3.-). Catalysed by 5'-nucleotidase: BOQ57_09655, BOQ57_16165; 5'-nucleotidase: BOQ57_13590; 5'/3'-nucleotidase: BOQ57_04090; 5'-nucleotidase / UDP-sugar diphosphatase: BOQ57_05005; GMP/IMP 5'-nucleotidase: BOQ57_02820.
Step 3: From the substrate of step 1: AMP => Adenosine. AMP + H2O <=> Adenosine + Orthophosphate (R00183, EC 3.1.3.5). Catalysed by 5'-nucleotidase: BOQ57_09655, BOQ57_16165; 5'-nucleotidase: BOQ57_13590; 5'/3'-nucleotidase: BOQ57_04090; 5'-nucleotidase / UDP-sugar diphosphatase: BOQ57_05005.
Step 4: Adenosine => Inosine. Adenosine + H2O <=> Inosine + Ammonia (R01560, EC 3.5.4.4). Catalysed by adenosine deaminase: BOQ57_01255; purine-nucleoside/S-methyl-5'-thioadenosine phosphorylase / adenosine deaminase: BOQ57_21205.
Step 5: Inosine <=> Hypoxanthine. Inosine + Orthophosphate <=> Hypoxanthine + alpha-D-Ribose 1-phosphate (R01863, EC 2.4.2.1). Catalysed by purine-nucleoside phosphorylase: BOQ57_04750; purine-nucleoside phosphorylase: BOQ57_15435, BOQ57_19220; purine-nucleoside/S-methyl-5'-thioadenosine phosphorylase / adenosine deaminase: BOQ57_21205; purine/pyrimidine-nucleoside phosphorylase: BOQ57_11945.
Step 6: Hypoxanthine => Xanthine. Hypoxanthine + NAD+ + H2O <=> Xanthine + NADH + H+ (R01768, EC 1.17.1.4). Catalysed by xanthine dehydrogenase molybdenum-binding subunit: BOQ57_11760; xanthine dehydrogenase FAD-binding subunit: BOQ57_11755; xanthine dehydrogenase iron-sulfur-binding subunit: BOQ57_11750.
Step 7: Xanthine => Urate. Xanthine + NAD+ + H2O <=> Urate + NADH + H+ (R02103, EC 1.17.1.4). Catalysed by xanthine dehydrogenase molybdenum-binding subunit: BOQ57_11760; xanthine dehydrogenase FAD-binding subunit: BOQ57_11755; xanthine dehydrogenase iron-sulfur-binding subunit: BOQ57_11750.

## Reaction sequence 6
Step 1: IMP => N6-(1,2-Dicarboxyethyl)-AMP. GTP + IMP + L-Aspartate <=> GDP + Orthophosphate + N6-(1,2-Dicarboxyethyl)-AMP (R01135, EC 6.3.4.4). Catalysed by adenylosuccinate synthase: BOQ57_15945.
Step 2: N6-(1,2-Dicarboxyethyl)-AMP => AMP. N6-(1,2-Dicarboxyethyl)-AMP <=> Fumarate + AMP (R01083, EC 4.3.2.2). Catalysed by adenylosuccinate lyase: BOQ57_06890.
Step 3: AMP <=> ADP. ATP + AMP <=> 2 ADP (R00127, EC 2.7.4.3). Catalysed by adenylate kinase: BOQ57_12750.
Step 4: ADP <=> ATP. ATP + NDP <=> ADP + Nucleoside triphosphate (R00331, EC 2.7.4.6). Catalysed by nucleoside-diphosphate kinase: BOQ57_08605.

## Reaction sequence 7
Step 1: GMP => Guanosine. GMP + H2O <=> Guanosine + Orthophosphate (R01227, EC 3.1.3.5, 3.1.3.-). Catalysed by 5'-nucleotidase: BOQ57_09655, BOQ57_16165; 5'-nucleotidase: BOQ57_13590; 5'/3'-nucleotidase: BOQ57_04090; 5'-nucleotidase / UDP-sugar diphosphatase: BOQ57_05005; GMP/IMP 5'-nucleotidase: BOQ57_02820.
Step 2: Guanosine <=> Guanine. Guanosine + Orthophosphate <=> Guanine + alpha-D-Ribose 1-phosphate (R02147, EC 2.4.2.1). Catalysed by purine-nucleoside phosphorylase: BOQ57_04750; purine-nucleoside phosphorylase: BOQ57_15435, BOQ57_19220; purine-nucleoside/S-methyl-5'-thioadenosine phosphorylase / adenosine deaminase: BOQ57_21205; purine/pyrimidine-nucleoside phosphorylase: BOQ57_11945.
Step 3: Guanine => Xanthine. Guanine + H2O <=> Xanthine + Ammonia (R01676, EC 3.5.4.3). Catalysed by guanine deaminase: BOQ57_07910, BOQ57_11770.
Step 4: Xanthine => Urate. Reaction R02103 (BOQ57_11760, BOQ57_11755, BOQ57_11750), as in step 7 of reaction sequence 5.

## Further reactions
- AMP => Adenine. AMP + H2O <=> Adenine + D-Ribose 5-phosphate (R00182, EC 3.2.2.4). Catalysed by pyrimidine/purine-5'-nucleotide nucleosidase: BOQ57_05595.
- Adenine <=> AMP. AMP + Diphosphate <=> Adenine + 5-Phospho-alpha-D-ribose 1-diphosphate (R00190, EC 2.4.2.7). Catalysed by adenine phosphoribosyltransferase: BOQ57_11610.
- Adenine => Hypoxanthine. Adenine + H2O <=> Hypoxanthine + Ammonia (R01244, EC 3.5.4.2). Catalysed by adenine deaminase: BOQ57_13585.
- Hypoxanthine => IMP. IMP + Diphosphate <=> Hypoxanthine + 5-Phospho-alpha-D-ribose 1-diphosphate (R01132, EC 2.4.2.8). Catalysed by hypoxanthine phosphoribosyltransferase: BOQ57_18520.
- GMP => IMP. IMP + Ammonia + NADP+ <=> GMP + NADPH + H+ (R01134, EC 1.7.1.7). Catalysed by GMP reductase: BOQ57_16530.
- dGTP => Deoxyguanosine. dGTP + H2O <=> Deoxyguanosine + Triphosphate (R01856, EC 3.1.5.1). Catalysed by dGTPase: BOQ57_04485.
- dGMP => Deoxyguanosine. dGMP + H2O <=> Deoxyguanosine + Orthophosphate (R01968, EC 3.1.3.5, 3.1.3.89). Catalysed by 5'-nucleotidase: BOQ57_09655, BOQ57_16165; 5'-nucleotidase: BOQ57_13590; 5'/3'-nucleotidase: BOQ57_04090; 5'-deoxynucleotidase: BOQ57_12450; 5'-nucleotidase / UDP-sugar diphosphatase: BOQ57_05005.
- Deoxyguanosine <=> Guanine. Deoxyguanosine + Orthophosphate <=> Guanine + 2-Deoxy-D-ribose 1-phosphate (R01969, EC 2.4.2.1). Catalysed by purine-nucleoside phosphorylase: BOQ57_04750; purine-nucleoside phosphorylase: BOQ57_15435, BOQ57_19220.
- Guanine => GMP. GMP + Diphosphate <=> Guanine + 5-Phospho-alpha-D-ribose 1-diphosphate (R01229, EC 2.4.2.22, 2.4.2.8). Catalysed by hypoxanthine phosphoribosyltransferase: BOQ57_18520; xanthine phosphoribosyltransferase: BOQ57_17520.
- dGMP <=> dGDP. ATP + dGMP <=> ADP + dGDP (R02090, EC 2.7.4.8). Catalysed by guanylate kinase: BOQ57_22075.
- CMP => Cytosine. CMP + H2O <=> Cytosine + D-Ribose 5-phosphate (R00510, EC 3.2.2.10). Catalysed by pyrimidine/purine-5'-nucleotide nucleosidase: BOQ57_05595.
- Cytosine => Uracil. Cytosine + H2O <=> Uracil + Ammonia (R00974, EC 3.5.4.1). Catalysed by cytosine/creatinine deaminase: BOQ57_00250.
- Uracil => UMP. UMP + Diphosphate <=> Uracil + 5-Phospho-alpha-D-ribose 1-diphosphate (R00966, EC 2.4.2.9). Catalysed by uracil phosphoribosyltransferase: BOQ57_14470.
- UMP => Uridine. UMP + H2O <=> Uridine + Orthophosphate (R00963, EC 3.1.3.5, 3.1.3.-). Catalysed by 5'-nucleotidase: BOQ57_09655, BOQ57_16165; 5'-nucleotidase: BOQ57_13590; 5'/3'-nucleotidase: BOQ57_04090; pyrimidine 5'-nucleotidase: BOQ57_10340; 5'-nucleotidase / UDP-sugar diphosphatase: BOQ57_05005.
- Uridine => UMP. ATP + Uridine <=> ADP + UMP (R00964, EC 2.7.1.48). Catalysed by uridine kinase: BOQ57_11500.
- UMP => Uracil. UMP + H2O <=> Uracil + D-Ribose 5-phosphate (R12955, EC 3.2.2.10). Catalysed by pyrimidine/purine-5'-nucleotide nucleosidase: BOQ57_05595.
- Uridine => UMP. GTP + Uridine <=> GDP + UMP (R00968, EC 2.7.1.48). Catalysed by uridine kinase: BOQ57_11500.
- Uridine => Uracil. Uridine + H2O <=> Uracil + D-Ribose (R01080, EC 3.2.2.3, 3.2.2.8). Catalysed by pyrimidine-specific ribonucleoside hydrolase: BOQ57_07080.
- Uridine <=> Uracil. Uridine + Orthophosphate <=> Uracil + alpha-D-Ribose 1-phosphate (R01876, EC 2.4.2.2, 2.4.2.3). Catalysed by uridine phosphorylase: BOQ57_07070, BOQ57_16230; purine/pyrimidine-nucleoside phosphorylase: BOQ57_11945.
- CMP => Cytidine. CMP + H2O <=> Cytidine + Orthophosphate (R00511, EC 3.1.3.5, 3.1.3.-). Catalysed by 5'-nucleotidase: BOQ57_09655, BOQ57_16165; 5'-nucleotidase: BOQ57_13590; 5'/3'-nucleotidase: BOQ57_04090; pyrimidine 5'-nucleotidase: BOQ57_10340; 5'-nucleotidase / UDP-sugar diphosphatase: BOQ57_05005.
- Cytidine => CMP. ATP + Cytidine <=> ADP + CMP (R00513, EC 2.7.1.48). Catalysed by uridine kinase: BOQ57_11500.
- CMP <=> CDP. ATP + CMP <=> ADP + CDP (R00512, EC 2.7.4.25). Catalysed by CMP/dCMP kinase: BOQ57_08870.
- Cytidine => CMP. GTP + Cytidine <=> GDP + CMP (R00517, EC 2.7.1.48). Catalysed by uridine kinase: BOQ57_11500.
- Cytidine => Uridine. Cytidine + H2O <=> Uridine + Ammonia (R01878, EC 3.5.4.5). Catalysed by cytidine deaminase: BOQ57_09315.
- Cytidine => Cytosine. Cytidine + H2O <=> Cytosine + D-Ribose (R02137, EC 3.2.2.8). Catalysed by pyrimidine-specific ribonucleoside hydrolase: BOQ57_07080.
- Cytidine <=> Cytosine. Cytidine + Orthophosphate <=> Cytosine + alpha-D-Ribose 1-phosphate (R02296, EC 2.4.2.2). Catalysed by purine/pyrimidine-nucleoside phosphorylase: BOQ57_11945.
- dUMP => dUDP. ATP + dUMP <=> ADP + dUDP (R02098, EC 2.7.4.9). Catalysed by dTMP kinase: BOQ57_11035.
- dUMP => Deoxyuridine. dUMP + H2O <=> Deoxyuridine + Orthophosphate (R02102, EC 3.1.3.5, 3.1.3.89, 3.1.3.-). Catalysed by 5'-nucleotidase: BOQ57_09655, BOQ57_16165; 5'-nucleotidase: BOQ57_13590; 5'/3'-nucleotidase: BOQ57_04090; 5'-deoxynucleotidase: BOQ57_12450; pyrimidine 5'-nucleotidase: BOQ57_10340; 5'-nucleotidase / UDP-sugar diphosphatase: BOQ57_05005.
- Deoxyuridine => dUMP. ATP + Deoxyuridine <=> ADP + dUMP (R02099, EC 2.7.1.21). Catalysed by thymidine kinase: BOQ57_08940.
- dCMP => Deoxycytidine. dCMP + H2O <=> Deoxycytidine + Orthophosphate (R01664, EC 3.1.3.5, 3.1.3.89, 3.1.3.-). Catalysed by 5'-nucleotidase: BOQ57_09655, BOQ57_16165; 5'-nucleotidase: BOQ57_13590; 5'/3'-nucleotidase: BOQ57_04090; 5'-deoxynucleotidase: BOQ57_12450; pyrimidine 5'-nucleotidase: BOQ57_10340; 5'-nucleotidase / UDP-sugar diphosphatase: BOQ57_05005.
- dCMP <=> dCDP. ATP + dCMP <=> ADP + dCDP (R01665, EC 2.7.4.25). Catalysed by CMP/dCMP kinase: BOQ57_08870.
- Deoxycytidine => Deoxyuridine. Deoxycytidine + H2O <=> Deoxyuridine + Ammonia (R02485, EC 3.5.4.5). Catalysed by cytidine deaminase: BOQ57_09315.
- dCTP => dUTP. dCTP + H2O <=> dUTP + Ammonia (R02325, EC 3.5.4.13). Catalysed by dCTP deaminase: BOQ57_11495.
- dTMP => Thymidine. dTMP + H2O <=> Thymidine + Orthophosphate (R01569, EC 3.1.3.5, 3.1.3.89, 3.1.3.-). Catalysed by 5'-nucleotidase: BOQ57_09655, BOQ57_16165; 5'-nucleotidase: BOQ57_13590; 5'/3'-nucleotidase: BOQ57_04090; 5'-deoxynucleotidase: BOQ57_12450; pyrimidine 5'-nucleotidase: BOQ57_10340; 5'-nucleotidase / UDP-sugar diphosphatase: BOQ57_05005.
- Thymidine => dTMP. ATP + Thymidine <=> ADP + dTMP (R01567, EC 2.7.1.21). Catalysed by thymidine kinase: BOQ57_08940.
- dTMP => Thymine. dTMP + H2O <=> Thymine + 2-Deoxy-D-ribose 1-phosphate (R12956, EC 3.2.2.10). Catalysed by pyrimidine/purine-5'-nucleotide nucleosidase: BOQ57_05595.
- Thymidine <=> Thymine. Thymidine + Orthophosphate <=> Thymine + 2-Deoxy-D-ribose 1-phosphate (R01570, EC 2.4.2.2, 2.4.2.4). Catalysed by thymidine phosphorylase: BOQ57_19230; purine/pyrimidine-nucleoside phosphorylase: BOQ57_11945.
- dTTP => dTMP. dTTP + H2O <=> dTMP + Diphosphate (R11323, EC 3.6.1.9, 3.6.1.-). Catalysed by nucleoside triphosphate diphosphatase: BOQ57_04055; nucleoside triphosphate pyrophosphatase: BOQ57_01930.
- Inosine <=> IMP. ATP + Inosine <=> ADP + IMP (R01131, EC 2.7.1.73). Catalysed by inosine kinase: BOQ57_12735.
- Adenosine <=> Adenine. Adenosine + Orthophosphate <=> Adenine + alpha-D-Ribose 1-phosphate (R01561, EC 2.4.2.1). Catalysed by purine-nucleoside phosphorylase: BOQ57_04750; purine-nucleoside phosphorylase: BOQ57_15435, BOQ57_19220; purine-nucleoside/S-methyl-5'-thioadenosine phosphorylase / adenosine deaminase: BOQ57_21205; purine/pyrimidine-nucleoside phosphorylase: BOQ57_11945.
- Xanthine => Xanthosine 5'-phosphate. Xanthosine 5'-phosphate + Diphosphate <=> Xanthine + 5-Phospho-alpha-D-ribose 1-diphosphate (R02142, EC 2.4.2.22, 2.4.2.8). Catalysed by hypoxanthine phosphoribosyltransferase: BOQ57_18520; xanthine phosphoribosyltransferase: BOQ57_17520.
- Xanthosine 5'-phosphate => Xanthosine. Xanthosine 5'-phosphate + H2O <=> Xanthosine + Orthophosphate (R02719, EC 3.1.3.5). Catalysed by 5'-nucleotidase: BOQ57_09655, BOQ57_16165; 5'-nucleotidase: BOQ57_13590; 5'/3'-nucleotidase: BOQ57_04090; 5'-nucleotidase / UDP-sugar diphosphatase: BOQ57_05005.
- Xanthosine <=> Xanthine. Xanthosine + Orthophosphate <=> Xanthine + alpha-D-Ribose 1-phosphate (R02297, EC 2.4.2.1). Catalysed by purine-nucleoside phosphorylase: BOQ57_04750; purine-nucleoside phosphorylase: BOQ57_15435, BOQ57_19220; purine/pyrimidine-nucleoside phosphorylase: BOQ57_11945.
- ATP => AMP. ATP + H2O <=> AMP + Diphosphate (R00087, EC 3.6.1.9). Catalysed by nucleoside triphosphate diphosphatase: BOQ57_04055.
- ATP => dATP. ATP + Formate <=> dATP + CO2 + H2O (R11634, EC 1.1.98.6). Catalysed by ribonucleoside-triphosphate reductase (formate): BOQ57_05980.
- GTP => GMP. GTP + H2O <=> GMP + Diphosphate (R00426, EC 3.6.1.9). Catalysed by nucleoside triphosphate diphosphatase: BOQ57_04055.
- GTP => dGTP. GTP + Formate <=> dGTP + CO2 + H2O (R11633, EC 1.1.98.6). Catalysed by ribonucleoside-triphosphate reductase (formate): BOQ57_05980.
- UTP => UMP. UTP + H2O <=> UMP + Diphosphate (R00662, EC 3.6.1.9, 3.6.1.-). Catalysed by nucleoside triphosphate diphosphatase: BOQ57_04055; nucleoside triphosphate pyrophosphatase: BOQ57_01930; UTP pyrophosphatase: BOQ57_09645.
- UTP => dUTP. UTP + Formate <=> dUTP + CO2 + H2O (R11635, EC 1.1.98.6). Catalysed by ribonucleoside-triphosphate reductase (formate): BOQ57_05980.
- CTP => CMP. CTP + H2O <=> CMP + Diphosphate (R00515, EC 3.6.1.9, 3.6.1.-). Catalysed by nucleoside triphosphate diphosphatase: BOQ57_04055; nucleoside triphosphate pyrophosphatase: BOQ57_01930.
- CTP => dCTP. CTP + Formate <=> dCTP + CO2 + H2O (R11636, EC 1.1.98.6). Catalysed by ribonucleoside-triphosphate reductase (formate): BOQ57_05980.
- Guanosine <=> GMP. ATP + Guanosine <=> ADP + GMP (R01228, EC 2.7.1.73). Catalysed by inosine kinase: BOQ57_12735.
- XTP => Xanthosine 5'-phosphate. XTP + H2O <=> Xanthosine 5'-phosphate + Diphosphate (R02720, EC 3.6.1.66). Catalysed by XTP/dITP diphosphohydrolase: BOQ57_04190.
- dIDP <=> dITP. ATP + dIDP <=> ADP + dITP (R03530, EC 2.7.4.6). Catalysed by nucleoside-diphosphate kinase: BOQ57_08605.
- dITP => 2'-Deoxyinosine 5'-phosphate. dITP + H2O <=> 2'-Deoxyinosine 5'-phosphate + Diphosphate (R03531, EC 3.6.1.66). Catalysed by XTP/dITP diphosphohydrolase: BOQ57_04190.
- 2'-Deoxyinosine 5'-phosphate => Deoxyinosine. 2'-Deoxyinosine 5'-phosphate + H2O <=> Deoxyinosine + Orthophosphate (R12958, EC 3.1.3.5, 3.1.3.89). Catalysed by 5'-nucleotidase: BOQ57_09655, BOQ57_16165; 5'-nucleotidase: BOQ57_13590; 5'/3'-nucleotidase: BOQ57_04090; 5'-deoxynucleotidase: BOQ57_12450; 5'-nucleotidase / UDP-sugar diphosphatase: BOQ57_05005.
- Deoxyinosine <=> Hypoxanthine. Deoxyinosine + Orthophosphate <=> Hypoxanthine + 2-Deoxy-D-ribose 1-phosphate (R02748, EC 2.4.2.1). Catalysed by purine-nucleoside phosphorylase: BOQ57_04750; purine-nucleoside phosphorylase: BOQ57_15435, BOQ57_19220.
- IDP <=> ITP. ATP + IDP <=> ADP + ITP (R00722, EC 2.7.4.6). Catalysed by nucleoside-diphosphate kinase: BOQ57_08605.
- dAMP <=> dADP. ATP + dAMP <=> ADP + dADP (R01547, EC 2.7.4.3). Catalysed by adenylate kinase: BOQ57_12750.
- dAMP => Deoxyadenosine. dAMP + H2O <=> Deoxyadenosine + Orthophosphate (R02088, EC 3.1.3.5, 3.1.3.89). Catalysed by 5'-nucleotidase: BOQ57_09655, BOQ57_16165; 5'-nucleotidase: BOQ57_13590; 5'/3'-nucleotidase: BOQ57_04090; 5'-deoxynucleotidase: BOQ57_12450; 5'-nucleotidase / UDP-sugar diphosphatase: BOQ57_05005.
- Deoxyadenosine => Deoxyinosine. Deoxyadenosine + H2O <=> Deoxyinosine + Ammonia (R02556, EC 3.5.4.4). Catalysed by adenosine deaminase: BOQ57_01255.
- Deoxyadenosine <=> Adenine. Deoxyadenosine + Orthophosphate <=> Adenine + 2-Deoxy-D-ribose 1-phosphate (R02557, EC 2.4.2.1). Catalysed by purine-nucleoside phosphorylase: BOQ57_04750; purine-nucleoside phosphorylase: BOQ57_15435, BOQ57_19220.

The pathway described above: Nucleotide metabolism - Aeromonas hydrophila MX16A
KEGG pathway aaj01232
Class: Pathway map

## Modules complete in this genome
- Adenine ribonucleotide biosynthesis, IMP => ADP,ATP (M00049)
- Guanine ribonucleotide biosynthesis, IMP => GDP,GTP (M00050)
- Pyrimidine ribonucleotide biosynthesis, UMP => UDP/UTP,CDP/CTP (M00052)
- Deoxyribonucleotide biosynthesis, ADP/GDP/CDP/UDP => dATP/dGTP/dCTP/dUTP (M00053)
- Pyrimidine deoxyribonucleotide biosynthesis, UDP => dTTP (M00938)
- Guanine ribonucleotide degradation, GMP => Urate (M00959)
- Adenine ribonucleotide degradation, AMP => Urate (M00958)
